One subsystem of iIS312 (BioModels MODEL2408050002), a genome-scale metabolic model of an unnamed organism: 12 reactions and 9 genes.
The model assigns no subsystems; reactions are grouped by the KEGG pathway of their KEGG reaction, so a group may be only a fragment of its pathway.

- L-Glutamate + H2O + Nicotinamide adenine dinucleotide <=> 2-Oxoglutarate + H+ + Nicotinamide adenine dinucleotide - reduced + Ammonium in the cytosol. Glutamate dehydrogenase  NAD (EC 1.4.1.3, 1.4.1.2, 1.4.1.4), encoded by TCDM_03103. Rhea 15135, 15136; KEGG R00243; MetaNetX MNXR100085.
- L-Glutamate + H2O + Nicotinamide adenine dinucleotide phosphate <=> 2-Oxoglutarate + H+ + Nicotinamide adenine dinucleotide phosphate - reduced + Ammonium in the cytosol. Glutamate dehydrogenase (NADP) (EC 1.4.1.13, 1.4.1.3, 1.4.1.4), encoded by TCDM_10134. Rhea 11613, 11614; KEGG R00248; MetaNetX MNXR100086.
- S-Adenosyl-L-methionine + H+ => S-Adenosylmethioninamine + CO2 in the cytosol. Adenosylmethionine decarboxylase (EC 4.1.1.50), encoded by TCDM_02113 or TCDM_02116. Rhea 15982, 15983; KEGG R00178; MetaNetX MNXR95455.
- L-Glutamate 5-phosphate + H+ + Nicotinamide adenine dinucleotide phosphate - reduced <=> L-Glutamate 5-semialdehyde + Nicotinamide adenine dinucleotide phosphate + Phosphate in the cytosol. Glutamate-5-semialdehyde dehydrogenase (EC 1.2.1.41), encoded by TCDM_02659. Rhea 19541, 19543; KEGG R03313; MetaNetX MNXR99896.
- Agmatine + H2O => Putrescine + Urea in the cytosol. Agmatinase (EC 3.5.3.11), encoded by TCDM_10701. Rhea 13929, 13931; KEGG R01157; MetaNetX MNXR95554.
- 1-Pyrroline-5-carboxylate + 2 H+ + Nicotinamide adenine dinucleotide phosphate - reduced <=> Nicotinamide adenine dinucleotide phosphate + L-Proline in the cytosol. Pyrroline-5-carboxylate reductase (EC 1.5.1.2), encoded by TCDM_02525. Rhea 14111, 14112; KEGG R01251; MetaNetX MNXR102302.
- L-Glutamate 5-semialdehyde <=> 1-Pyrroline-5-carboxylate + H2O + H+ in the mitochondria. L glutamate 5 semialdehyde dehydratase  reversible  mitochondrial, no gene assigned. Rhea 28237, 28234; KEGG R03314; MetaNetX MNXR99897.
- 1-Pyrroline-5-carboxylate + 2 H2O + Nicotinamide adenine dinucleotide => L-Glutamate + H+ + Nicotinamide adenine dinucleotide - reduced in the mitochondria. 1 pyrroline 5 carboxylate dehydrogenase  mitochondrial (EC 1.5.1.12, 1.2.1.88), encoded by TCDM_09940. Rhea 16417, 16418; KEGG R00707; MetaNetX MNXR102301.
- L-Glutamate + H2O + Nicotinamide adenine dinucleotide phosphate <=> 2-Oxoglutarate + H+ + Nicotinamide adenine dinucleotide phosphate - reduced + Ammonium in the mitochondria. Glutamate dehydrogenase (NADP), mitochondrial (EC 1.4.1.13, 1.4.1.3, 1.4.1.4), encoded by TCDM_10134. Rhea 11613, 11614; KEGG R00248; MetaNetX MNXR100086.
- L-Glutamate + H2O + Nicotinamide adenine dinucleotide <=> 2-Oxoglutarate + H+ + Nicotinamide adenine dinucleotide - reduced + Ammonium in the mitochondria. Glutamate dehydrogenase, mitochondria (EC 1.4.1.3, 1.4.1.2, 1.4.1.4), encoded by TCDM_03103. Rhea 15135, 15136; KEGG R00243; MetaNetX MNXR100085.
- Nicotinamide adenine dinucleotide + L-Proline => 1-Pyrroline-5-carboxylate + 2 H+ + Nicotinamide adenine dinucleotide - reduced in the mitochondria. Proline oxidase  NAD   mitochondrial (EC 1.5.1.2, 1.5.99.8), encoded by TCDM_02525. Rhea 14106, 14105; KEGG R01248; MetaNetX MNXR102303.
- ATP C10H12N5O13P3 + L-Glutamate + Ammonium => ADP C10H12N5O10P2 + L-Glutamine + H+ + Phosphate in the cytosol. Glutamine synthetase (EC 6.3.1.2), encoded by TCDM_13663. Rhea 16172, 16171; KEGG R00253; MetaNetX MNXR100024.

Genes: TCDM_03103, TCDM_10134, TCDM_02113, TCDM_02116, TCDM_02659, TCDM_10701, TCDM_02525, TCDM_09940, TCDM_13663

Subsystem: Arginine and proline metabolism